KBase model GCF_001514455.1: Reactions with no subsystem (part 2 of 2)
Organism: Serratia fonticola
220 reactions and 232 genes.

reaction | equation | compartment | EC | gene rule | PMID
rxn05368_c0: 8-methyl-3-oxo-decanoyl-ACP:NADP+ oxidoreductase | NADPH + H+ + 8-methyl-3-oxo-decanoyl-ACP ⇌ NADP + 8-methyl-3-hydroxy-decanoyl-ACP | cytosol | 1.1.1.0 | AV650_RS24875 and AV650_RS22810 and AV650_RS17070 and AV650_RS14635 and AV650_RS28285 and AV650_RS17760 and AV650_RS25290 and AV650_RS11055 and AV650_RS26170 | -
rxn05369_c0: 8-methyl-3-hydroxy-decanoyl-ACP hydro-lyase | 8-methyl-3-hydroxy-decanoyl-ACP → H2O + 8-methyl-trans-dec-2-enoyl-ACP | cytosol | 4.2.1.0 | - | -
rxn05435_c0: 8-methyl-trans-dec-2-enoyl-ACP:NAD+ oxidoreductase (A-specific) | NADH + H+ + 8-methyl-trans-dec-2-enoyl-ACP → NAD + 8-methyl-decanoyl-ACP | cytosol | 1.3.1.0 | - | -
rxn05371_c0: 8-methyl-decanoyl-ACP:malonyl-[acyl-carrier-protein] C-acyltransferase (decarboxylating) | Malonyl-acyl-carrierprotein- + 8-methyl-decanoyl-ACP → CO2 + ACP + 10-methyl-3-oxo-dodecanoyl-ACP | cytosol | 2.3.1.0 | AV650_RS24890 and AV650_RS14645 and AV650_RS07740 and AV650_RS29720 and AV650_RS11040 and AV650_RS14625 | -
rxn05372_c0: 10-methyl-3-oxo-dodecanoyl-ACP:NADP+ oxidoreductase | NADPH + H+ + 10-methyl-3-oxo-dodecanoyl-ACP ⇌ NADP + 10-methyl-3-hydroxy-dodecanoyl-ACP | cytosol | 1.1.1.0 | AV650_RS24875 and AV650_RS22810 and AV650_RS17070 and AV650_RS14635 and AV650_RS28285 and AV650_RS17760 and AV650_RS25290 and AV650_RS11055 and AV650_RS26170 | -
rxn05373_c0: 10-methyl-3-hydroxy-dodecanoyl-ACP hydro-lyase | 10-methyl-3-hydroxy-dodecanoyl-ACP → H2O + 10-methyl-trans-dodec-2-enoyl-ACP | cytosol | 4.2.1.0 | - | -
rxn05436_c0: 10-methyl-trans-dodec-2-enoyl-ACP:NAD+ oxidoreductase (A-specific) | NADH + H+ + 10-methyl-trans-dodec-2-enoyl-ACP → NAD + 10-methyl-dodecanoyl-ACP | cytosol | 1.3.1.0 | - | -
rxn05375_c0: 10-methyl-dodecanoyl-ACP:malonyl-[acyl-carrier-protein] C-acyltransferase (decarboxylating) | Malonyl-acyl-carrierprotein- + 10-methyl-dodecanoyl-ACP → CO2 + ACP + 12-methyl-3-oxo-tetra-decanoyl-ACP | cytosol | 2.3.1.0 | AV650_RS24890 and AV650_RS14645 and AV650_RS07740 and AV650_RS29720 and AV650_RS11040 and AV650_RS14625 | -
rxn05376_c0: 12-methyl-3-oxo-tetra-decanoyl-ACP:NADP+ oxidoreductase | NADPH + H+ + 12-methyl-3-oxo-tetra-decanoyl-ACP ⇌ NADP + 12-methyl-3-hydroxy-tetra-decanoyl-ACP | cytosol | 1.1.1.0 | AV650_RS24875 and AV650_RS22810 and AV650_RS17070 and AV650_RS14635 and AV650_RS28285 and AV650_RS26170 and AV650_RS17760 and AV650_RS25290 and AV650_RS11055 | -
rxn05377_c0: 12-methyl-3-hydroxy-tetra-decanoyl-ACP hydro-lyase | 12-methyl-3-hydroxy-tetra-decanoyl-ACP → H2O + 12-methyl-trans-tetra-dec-2-enoyl-ACP | cytosol | 4.2.1.0 | - | -
rxn05437_c0: 12-methyl-trans-tetra-dec-2-enoyl-ACP:NAD+ oxidoreductase (A-specific) | NADH + H+ + 12-methyl-trans-tetra-dec-2-enoyl-ACP → NAD + 12-methyl-tetra-decanoyl-ACP | cytosol | 1.3.1.0 | - | -
rxn05379_c0: 12-methyl-tetra-decanoyl-ACP:malonyl-[acyl-carrier-protein] C-acyltransferase (decarboxylating) | Malonyl-acyl-carrierprotein- + 12-methyl-tetra-decanoyl-ACP → CO2 + ACP + 14-methyl-3-oxo-hexa-decanoyl-ACP | cytosol | 2.3.1.0 | AV650_RS24890 and AV650_RS14645 and AV650_RS07740 and AV650_RS29720 and AV650_RS11040 and AV650_RS14625 | -
rxn05380_c0: 14-methyl-3-oxo-hexa-decanoyl-ACP:NADP+ oxidoreductase | NADPH + H+ + 14-methyl-3-oxo-hexa-decanoyl-ACP ⇌ NADP + 14-methyl-3-hydroxy-hexa-decanoyl-ACP | cytosol | 1.1.1.0 | AV650_RS24875 and AV650_RS22810 and AV650_RS17070 and AV650_RS14635 and AV650_RS28285 and AV650_RS26170 and AV650_RS17760 and AV650_RS25290 and AV650_RS11055 | -
rxn05381_c0: 14-methyl-3-hydroxy-hexa-decanoyl-ACP hydro-lyase | 14-methyl-3-hydroxy-hexa-decanoyl-ACP → H2O + 14-methyl-trans-hexa-dec-2-enoyl-ACP | cytosol | 4.2.1.0 | - | -
rxn05438_c0: 14-methyl-trans-hexa-dec-2-enoyl-ACP:NAD+ oxidoreductase (A-specific) | NADH + H+ + 14-methyl-trans-hexa-dec-2-enoyl-ACP → NAD + 14-methyl-hexa-decanoyl-ACP | cytosol | 1.3.1.0 | - | -
rxn10311_c0: anteisoheptadecanoyl-lipoteichoic acid synthesis (n=24), linked, N-acetylglucosamine substituted | 24 UDP-N-acetylglucosamine + Anteisoheptadecanoyllipoteichoic acid (n=24), linked, unsubstituted ⇌ 24 UDP + Anteisoheptadecanoyllipoteichoic acid (n=24), linked, N-acetyl-D-glucosamine | cytosol | 2.7.8.- | AV650_RS01780 and AV650_RS12655 | -
rxn00973_c0: citrate hydroxymutase | Citrate ⇌ Isocitrate | cytosol | 4.2.1.3 | AV650_RS25595 and AV650_RS17820 | -
rxn05063_c0: carbamate hydro-lyase | H2O + Cyanate → Carbamate | cytosol | 4.2.1.104 | AV650_RS12395 | -
rxn13783_c0: DNA replication | → DNA replication | cytosol | - | AV650_RS10035 and AV650_RS01635 and AV650_RS24420 and AV650_RS22620 and AV650_RS14665 and AV650_RS27535 and AV650_RS15335 and AV650_RS02870 and AV650_RS10855 and AV650_RS02865 and AV650_RS26685 and AV650_RS03960 and AV650_RS17830 and AV650_RS22245 and AV650_RS26305 and AV650_RS02855 and AV650_RS26285 and AV650_RS00705 and AV650_RS21085 | -
rxn12008_c0: rxn12008 | Isopentenyldiphosphate + all-trans-Heptaprenyl diphosphate → PPi + H+ + Farnesylfarnesylgeraniol | cytosol | 2.5.1.- | AV650_RS05875 | -
rxn12637_c0: aminopeptidase | H2O + gly-asp-L ⇌ Glycine + L-Aspartate | cytosol | 3.4.13.18 | (AV650_RS11725 and AV650_RS24500) or (AV650_RS08815 and AV650_RS06300) or AV650_RS13395 or AV650_RS09160 or AV650_RS12430 or AV650_RS23460 or AV650_RS12430 | -
rxn12846_c0: Gly-Phe aminopeptidase | H2O + Gly-Phe ⇌ Glycine + L-Phenylalanine | cytosol | 3.4.11.2 | (AV650_RS11725 and AV650_RS24500) or (AV650_RS08815 and AV650_RS06300) or AV650_RS13395 or AV650_RS09160 or AV650_RS12430 or AV650_RS23460 or AV650_RS12430 | -
rxn12641_c0: aminopeptidase | H2O + L-alanylglycine ⇌ Glycine + L-Alanine | cytosol | 3.4.13.18 | (AV650_RS11725 and AV650_RS24500) or (AV650_RS08815 and AV650_RS06300) or AV650_RS13395 or AV650_RS09160 or AV650_RS12430 or AV650_RS23460 or AV650_RS12430 | -
rxn12847_c0: Gly-Try aminopeptidase | H2O + Gly-Tyr ⇌ Glycine + L-Tyrosine | cytosol | 3.4.11.2 | (AV650_RS11725 and AV650_RS24500) or (AV650_RS08815 and AV650_RS06300) or AV650_RS13395 or AV650_RS09160 or AV650_RS12430 or AV650_RS23460 or AV650_RS12430 | -
rxn12646_c0: aminopeptidase | H2O + Gly-Gln ⇌ Glycine + L-Glutamine | cytosol | 3.4.13.18 | (AV650_RS11725 and AV650_RS24500) or (AV650_RS08815 and AV650_RS06300) or AV650_RS13395 or AV650_RS09160 or AV650_RS12430 or AV650_RS23460 or AV650_RS12430 | -
rxn12844_c0: Gly-Cys aminopeptidase | H2O + Gly-Cys ⇌ Glycine + L-Cysteine | cytosol | 3.4.11.2 | (AV650_RS11725 and AV650_RS24500) or (AV650_RS08815 and AV650_RS06300) or AV650_RS13395 or AV650_RS09160 or AV650_RS12430 or AV650_RS23460 or AV650_RS12430 | -
rxn12634_c0: methionyl aminopeptidase | H2O + gly-glu-L ⇌ L-Glutamate + Glycine | cytosol | - | (AV650_RS11725 and AV650_RS24500) or (AV650_RS08815 and AV650_RS06300) or AV650_RS13395 or AV650_RS09160 or AV650_RS12430 or AV650_RS23460 or AV650_RS12430 | -
rxn01210_c0: 10-Formyltetrahydrofolate:L-glutamate ligase (ADP-forming) | ATP + L-Glutamate + 10-Formyltetrahydrofolate → ADP + Phosphate + H+ + 10-Formyl-THF-L-glutamate | cytosol | 6.3.2.12, 6.3.2.17 | AV650_RS21680 | -
rxn12640_c0: methionyl aminopeptidase | H2O + ala-L-glu-L ⇌ L-Glutamate + L-Alanine | cytosol | - | (AV650_RS11725 and AV650_RS24500) or (AV650_RS08815 and AV650_RS06300) or AV650_RS13395 or AV650_RS09160 or AV650_RS12430 or AV650_RS23460 or AV650_RS12430 | -
rxn02339_c0: 4-Hydroxy-L-glutamate:2-oxoglutarate aminotransferase | 2-Oxoglutarate + 4-Hydroxy-L-glutamate ⇌ L-Glutamate + 4-Hydroxy-2-oxoglutarate | cytosol | 2.6.1.23 | AV650_RS11745 and AV650_RS13370 and AV650_RS21760 | -
rxn02792_c0: gamma-glutamyltranspeptidase family protein | L-Glutamate + H+ + L-3-Cyanoalanine → H2O + CO2 + gamma-Glutamyl-3-aminopropiononitrile | cytosol | 2.3.2.2 | AV650_RS09650 | -
rxn12644_c0: methionyl aminopeptidase | H2O + ala-L-Thr-L ⇌ L-Alanine + L-Threonine | cytosol | - | (AV650_RS11725 and AV650_RS24500) or (AV650_RS08815 and AV650_RS06300) or AV650_RS13395 or AV650_RS09160 or AV650_RS12430 or AV650_RS23460 or AV650_RS12430 | -
rxn12639_c0: aminopeptidase | H2O + Ala-Gln ⇌ L-Alanine + L-Glutamine | cytosol | 3.4.13.18 | (AV650_RS11725 and AV650_RS24500) or (AV650_RS08815 and AV650_RS06300) or AV650_RS13395 or AV650_RS09160 or AV650_RS12430 or AV650_RS23460 or AV650_RS12430 | -
rxn12633_c0: aminopeptidase | H2O + ala-L-asp-L ⇌ L-Alanine + L-Aspartate | cytosol | 3.4.13.18 | (AV650_RS11725 and AV650_RS24500) or (AV650_RS08815 and AV650_RS06300) or AV650_RS13395 or AV650_RS09160 or AV650_RS12430 or AV650_RS23460 or AV650_RS12430 | -
rxn12642_c0: aminopeptidase | H2O + Ala-His ⇌ L-Alanine + L-Histidine | cytosol | 3.4.13.18 | (AV650_RS11725 and AV650_RS24500) or (AV650_RS08815 and AV650_RS06300) or AV650_RS13395 or AV650_RS09160 or AV650_RS12430 or AV650_RS23460 or AV650_RS12430 | -
rxn12636_c0: methionyl aminopeptidase | H2O + H+ + met-L-ala-L ⇌ L-Alanine + L-Methionine | cytosol | - | (AV650_RS11725 and AV650_RS24500) or (AV650_RS08815 and AV650_RS06300) or AV650_RS13395 or AV650_RS09160 or AV650_RS12430 or AV650_RS23460 or AV650_RS12430 | -
rxn12635_c0: aminopeptidase | H2O + Gly-Met ⇌ Glycine + L-Methionine | cytosol | 3.4.13.18 | (AV650_RS11725 and AV650_RS24500) or (AV650_RS08815 and AV650_RS06300) or AV650_RS13395 or AV650_RS09160 or AV650_RS12430 or AV650_RS23460 or AV650_RS12430 | -
rxn12845_c0: Gly-Leu aminopeptidase | H2O + Gly-Leu ⇌ Glycine + L-Leucine | cytosol | 3.4.11.2 | (AV650_RS11725 and AV650_RS24500) or (AV650_RS08815 and AV650_RS06300) or AV650_RS13395 or AV650_RS09160 or AV650_RS12430 or AV650_RS23460 or AV650_RS12430 | -
rxn12645_c0: methionyl aminopeptidase | H2O + gly-asn-L ⇌ Glycine + L-Asparagine | cytosol | - | (AV650_RS11725 and AV650_RS24500) or (AV650_RS08815 and AV650_RS06300) or AV650_RS13395 or AV650_RS09160 or AV650_RS12430 or AV650_RS23460 or AV650_RS12430 | -
rxn11944_c0: Methyltransferase | S-Adenosyl-L-methionine + Tetrahydropteroyltri-L-glutamate → S-Adenosyl-homocysteine + H+ + 5-Methyltetrahydropteroyltri-L-glutamate | cytosol | 2.1.1.- | AV650_RS01375 | -
rxn05413_c0: 4-methyl-pentanoyl-ACP:malonyl-[acyl-carrier-protein] C-acyltransferase (decarboxylating) | Malonyl-acyl-carrierprotein- + 4-methyl-pentanoyl-ACP → CO2 + ACP + 6-methyl-3-oxo-heptanoyl-ACP | cytosol | 2.3.1.0 | AV650_RS24890 and AV650_RS14645 and AV650_RS07740 and AV650_RS29720 and AV650_RS11040 and AV650_RS14625 | -
rxn05414_c0: 6-methyl-3-oxo-heptanoyl-ACP:NADP+ oxidoreductase | NADPH + H+ + 6-methyl-3-oxo-heptanoyl-ACP ⇌ NADP + 6-methyl-3-hydroxy-heptanoyl-ACP | cytosol | 1.1.1.0 | AV650_RS24875 and AV650_RS22810 and AV650_RS17070 and AV650_RS14635 and AV650_RS28285 and AV650_RS26170 and AV650_RS17760 and AV650_RS25290 and AV650_RS11055 | -
rxn02113_c0: 2-Acetolactate carboxy-lyase | H+ + ALCTT → CO2 + ACTN | cytosol | 4.1.1.5 | AV650_RS01570 | -
rxn10060_c0: NAD kinase (dTTP) | NAD + TTP ⇌ NADP + H+ + dTDP | cytosol | 2.7.1.23 | AV650_RS23820 | -
rxn10307_c0: palmitoyl-lipoteichoic acid synthesis (n=24), linked, N-acetylglucosamine substituted | 24 UDP-N-acetylglucosamine + Palmitoyllipoteichoic acid (n=24), linked, unsubstituted ⇌ 24 UDP + Palmitoyllipoteichoic acid (n=24), linked, N-acetyl-D-glucosamine | cytosol | 2.7.8.- | AV650_RS01780 and AV650_RS12655 | -
rxn12638_c0: methionyl aminopeptidase | H2O + gly-pro-L → Glycine + L-Proline | cytosol | - | (AV650_RS11725 and AV650_RS24500) or (AV650_RS08815 and AV650_RS06300) or AV650_RS13395 or AV650_RS09160 or AV650_RS12430 or AV650_RS23460 or AV650_RS12430 | -
rxn02268_c0: (S)-2-methylbutanoyl-CoA:oxygen 2,3-oxidoreductase | O2 + 2 2-Methylbutyryl-CoA ⇌ 2 H2O + 2 Tiglyl-CoA | cytosol | 1.3.99.2 | AV650_RS09090 | -
rxn05248_c0: FACOAL150(anteiso) | ATP + CoA + fa4 → PPi + AMP + fa4coa | cytosol | 6.2.1.3 | AV650_RS18350 and AV650_RS26750 and AV650_RS07550 and AV650_RS05410 and AV650_RS26195 | -
rxn05417_c0: 6-methyl-heptanoyl-ACP:malonyl-[acyl-carrier-protein] C-acyltransferase (decarboxylating) | Malonyl-acyl-carrierprotein- + 6-methyl-heptanoyl-ACP → CO2 + ACP + 8-methyl-3-oxo-nonanoyl-ACP | cytosol | 2.3.1.0 | AV650_RS24890 and AV650_RS14645 and AV650_RS07740 and AV650_RS29720 and AV650_RS11040 and AV650_RS14625 | -
rxn05418_c0: 8-methyl-3-oxo-nonanoyl-ACP:NADP+ oxidoreductase | NADPH + H+ + 8-methyl-3-oxo-nonanoyl-ACP ⇌ NADP + 8-methyl-3-hydroxy-nonanoyl-ACP | cytosol | 1.1.1.0 | AV650_RS24875 and AV650_RS22810 and AV650_RS17070 and AV650_RS14635 and AV650_RS28285 and AV650_RS17760 and AV650_RS25290 and AV650_RS11055 and AV650_RS26170 | -
rxn05938_c0: pyruvate ferredoxin oxidoreductase | CO2 + Acetyl-CoA + H+ + Reducedferredoxin ⇌ CoA + Pyruvate + Oxidizedferredoxin | cytosol | 1.2.7.1 | AV650_RS17530 | -
rxn02185_c0: 2-Acetolactate pyruvate-lyase (carboxylating) | TPP + ALCTT ⇌ Pyruvate + 2-Hydroxyethyl-ThPP | cytosol | 2.2.1.6 | (AV650_RS07560 and AV650_RS04165 and AV650_RS07555 and AV650_RS07485 and AV650_RS04160 and AV650_RS07490) or AV650_RS01575 | -
rxn03194_c0: (S)-2-Aceto-2-hydroxybutanoate pyruvate-lyase (carboxylating) | 2-Oxobutyrate + 2-Hydroxyethyl-ThPP ⇌ TPP + 2-Aceto-2-hydroxybutanoate | cytosol | 2.2.1.6 | AV650_RS07560 and AV650_RS04165 and AV650_RS07485 and AV650_RS07555 and AV650_RS04160 and AV650_RS07490 | -
rxn10314_c0: anteisopentadecanoyl-lipoteichoic acid synthesis (n=24), linked, N-acetylglucosamine substituted | 24 UDP-N-acetylglucosamine + Anteisopentadecanoyllipoteichoic acid (n=24), linked, unsubstituted ⇌ 24 UDP + Anteisopentadecanoyllipoteichoic acid (n=24), linked, N-acetyl-D-glucosamine | cytosol | 2.7.8.- | AV650_RS01780 and AV650_RS12655 | -
rxn05229_c0: NCAIR synthetase and NCAIR mutase | ATP + H2CO3 + AIR → ADP + Phosphate + H+ + 5'-Phosphoribosyl-4-carboxy-5-aminoimidazole | cytosol | - | AV650_RS10260 and AV650_RS10255 | -
rxn10067_c0: FMN-dependent monooxygenase (hexanesulfonate) | O2 + FMNH2 + hexanesulfonate → H2O + FMN + H+ + Sulfite + hexanal | cytosol | - | AV650_RS13410 | -
rxn09997_c0: 4-amino-5-hydroxymethyl-2-methylpyrimidine synthetase | H2O + AIR ⇌ 0.5 O2 + Phosphate + H+ + Glycolaldehyde + Toxopyrimidine | cytosol | - | AV650_RS01045 | -
rxn06673_c0: Acetyl-CoA:carbon-dioxide ligase (ADP-forming) | Acetyl-CoA + Carboxybiotin-carboxyl-carrier protein → Malonyl-CoA + Holo-[carboxylase] | cytosol | 6.4.1.2 | AV650_RS24415 and AV650_RS21685 | -
rxn09562_c0: guanylate kinase (GMP:dATP) | H+ + dATP + GMP ⇌ GDP + dADP | cytosol | - | AV650_RS03360 and AV650_RS06105 | -
rxn13784_c0: RNA transcription | → RNA transcription | cytosol | - | AV650_RS21845 and AV650_RS02875 and AV650_RS26690 and AV650_RS26465 and AV650_RS05965 and AV650_RS08690 and AV650_RS01090 and AV650_RS05190 and AV650_RS01095 and AV650_RS23740 | -
rxn05735_c0: aldehyde dehydrogenase (aminoacetaldehyde, NAD) | H2O + NAD + Aminoacetaldehyde → NADH + Glycine + 2 H+ | cytosol | - | AV650_RS25280 and AV650_RS02595 | -
rxn12643_c0: aminopeptidase | H2O + Ala-Leu → L-Alanine + L-Leucine | cytosol | 3.4.13.18 | (AV650_RS11725 and AV650_RS24500) or (AV650_RS08815 and AV650_RS06300) or AV650_RS13395 or AV650_RS09160 or AV650_RS12430 or AV650_RS23460 or AV650_RS12430 | -
rxn05251_c0: FACOAL170(anteiso) | ATP + CoA + fa12 → PPi + AMP + fa12coa | cytosol | 6.2.1.3 | AV650_RS18350 and AV650_RS26750 and AV650_RS07550 and AV650_RS05410 and AV650_RS26195 | -
rxn12224_c0: 2-octaprenyl-6-methoxyphenol hydroxylase | O2 + 2-Octaprenyl-6-methoxyphenol → H2O + 2-Octaprenyl-6-methoxy-1,4-benzoquinone | cytosol | - | AV650_RS25080 | -
rxn13782_c0: Protein biosynthesis | → Protein biosynthesis | cytosol | - | AV650_RS05175 and AV650_RS08615 and AV650_RS03490 and AV650_RS05985 and AV650_RS09980 and AV650_RS10865 and AV650_RS15705 and AV650_RS05140 and AV650_RS05075 and AV650_RS05040 and AV650_RS05150 and AV650_RS00160 and AV650_RS23425 and AV650_RS05745 and AV650_RS05145 and AV650_RS29075 and AV650_RS08680 and AV650_RS03965 and AV650_RS07345 and AV650_RS05095 and AV650_RS05195 and AV650_RS05885 and AV650_RS05115 and AV650_RS00165 and AV650_RS26995 and AV650_RS05735 and AV650_RS05035 and AV650_RS05080 and AV650_RS05180 and AV650_RS24495 and AV650_RS05090 and AV650_RS15715 and AV650_RS05130 and AV650_RS05160 and AV650_RS14615 and AV650_RS13380 and AV650_RS12560 and AV650_RS05740 and AV650_RS18500 and AV650_RS05085 and AV650_RS29125 and AV650_RS05070 and AV650_RS06290 and AV650_RS01110 and AV650_RS18545 and AV650_RS01100 and AV650_RS05185 and AV650_RS05065 and AV650_RS15735 and AV650_RS05100 and AV650_RS05105 and AV650_RS05135 and AV650_RS16095 and AV650_RS24380 and AV650_RS15730 and AV650_RS07335 and AV650_RS05120 and AV650_RS13185 and AV650_RS10275 and AV650_RS01105 and AV650_RS05155 and AV650_RS29255 and AV650_RS05125 and AV650_RS04780 and AV650_RS26990 and AV650_RS05110 and AV650_RS05165 and AV650_RS26680 and AV650_RS11880 and AV650_RS15720 and AV650_RS02715 and AV650_RS05880 and AV650_RS22495 and AV650_RS05385 and AV650_RS05225 and AV650_RS24980 and AV650_RS02710 and AV650_RS08695 and AV650_RS03495 | -
rxn09289_c0: dTDP-4-amino-4,6-dideoxy-D-glucose acetyltransferase | Acetyl-CoA + dTDP-4-amino-4,6-dideoxy-D-glucose → CoA + H+ + dTDP-4-acetamido-4,6-dideoxy-D-galactose | cytosol | - | AV650_RS01750 | -
rxn05429_c0: 12-methyl-tridecanoyl-ACP:malonyl-[acyl-carrier-protein] C-acyltransferase (decarboxylating) | Malonyl-acyl-carrierprotein- + 12-methyl-tridecanoyl-ACP → CO2 + ACP + 14-methyl-3-oxo-pentadecanoyl-ACP | cytosol | 2.3.1.0 | AV650_RS24890 and AV650_RS14645 and AV650_RS07740 and AV650_RS29720 and AV650_RS11040 and AV650_RS14625 | -
rxn05430_c0: 14-methyl-3-oxo-pentadecanoyl-ACP:NADP+ oxidoreductase | NADPH + H+ + 14-methyl-3-oxo-pentadecanoyl-ACP ⇌ NADP + 14-methyl-3-hydroxy-pentadecanoyl-ACP | cytosol | 1.1.1.0 | AV650_RS24875 and AV650_RS22810 and AV650_RS17070 and AV650_RS14635 and AV650_RS28285 and AV650_RS26170 and AV650_RS17760 and AV650_RS25290 and AV650_RS11055 | -
rxn00137_c0: Adenosine 3',5'-bisphosphate 3'-phosphohydrolase | H2O + Adenosine 3-5-bisphosphate → Phosphate + AMP | cytosol | 3.1.3.7 | AV650_RS05775 | -
rxn08470_c0: FMNH2-dependent monooxygenase (butanesulfonate) | O2 + FMNH2 + butanesulfonate → H2O + FMN + H+ + Sulfite + Butanal | cytosol | 1.14.14.5 | AV650_RS13410 | -
rxn09996_c0: teichuronic acid (n=45), unlinked, GalNAc-GlcA repeated | 45 UDPglucuronate + 45 UDP-N-acetyl-D-galactosamine ⇌ 45 UDP + 45 UMP + teichuronic acid (GlcA + GalNac, 45 repeating unit) | cytosol | - | AV650_RS12675 | -
rxn00265_c0: citrate oxaloacetate-lyase (forming acetate from the pro-S carboxymethyl group of citrate) | Citrate ⇌ Acetate + Oxaloacetate | cytosol | 4.1.3.6 | AV650_RS20165 or AV650_RS20160 or AV650_RS20170 | -
rxn02187_c0: 2-Acetolactate methylmutase | ALCTT ⇌ 2-Oxo-3-hydroxyisovalerate | cytosol | 5.4.99.3 | AV650_RS04195 | -
rxn05460_c0: 3-Oxooctodecanoyl-ACP:malonyl-[acyl-carrier-protein] C-acyltransferase (decarboxylating) | hexadecanoyl-acp + Malonyl-acyl-carrierprotein- → CO2 + ACP + 3-Oxooctodecanoyl-ACP | cytosol | 2.3.1.0 | AV650_RS24890 and AV650_RS14645 and AV650_RS07740 and AV650_RS29720 and AV650_RS11040 and AV650_RS14625 | -
rxn05461_c0: 3-Hydroxyoctodecanoyl-ACP:NADP+ oxidoreductase | NADPH + H+ + 3-Oxooctodecanoyl-ACP ⇌ NADP + 3-Hydroxyoctodecanoyl-ACP | cytosol | 1.1.1.0 | AV650_RS24875 and AV650_RS22810 and AV650_RS17070 and AV650_RS14635 and AV650_RS28285 and AV650_RS26170 and AV650_RS17760 and AV650_RS25290 and AV650_RS11055 | -
rxn10313_c0: isopentadecanoyl-lipoteichoic acid synthesis (n=24), linked, N-acetylglucosamine substituted | 24 UDP-N-acetylglucosamine + Isopentadecanoyllipoteichoic acid (n=24), linked, unsubstituted ⇌ 24 UDP + Isopentadecanoyllipoteichoic acid (n=24), linked, N-acetyl-D-glucosamine | cytosol | 2.7.8.- | AV650_RS01780 and AV650_RS12655 | -
rxn04132_c0: rxn04132 | H2O + 5-Hydroxyisourate → CO2 + H+ + (R)-Allantoin | cytosol | - | - | -
rxn00559_c0: D-mannose-6-phosphate aldose-ketose-isomerase | D-mannose-6-phosphate ⇌ D-fructose-6-phosphate | cytosol | 5.3.1.8 | (AV650_RS18640 and AV650_RS16320) or AV650_RS26400 | -
rxn00547_c0: ATP:D-fructose 6-phosphotransferase | ATP + D-Fructose ⇌ ADP + H+ + D-fructose-6-phosphate | cytosol | 2.7.1.1, 2.7.1.4 | AV650_RS27430 and AV650_RS12180 and AV650_RS00600 | -
rxn00558_c0: D-glucose-6-phosphate aldose-ketose-isomerase | D-glucose-6-phosphate ⇌ D-fructose-6-phosphate | cytosol | 5.3.1.9 | AV650_RS00855 and AV650_RS27685 and AV650_RS26375 | -
rxn03932_c0: ATP:5-dehydro-2-deoxy-D-gluconate 6-phosphotransferase | ATP + DKH ⇌ ADP + H+ + DKHP | cytosol | - | AV650_RS04480 and AV650_RS04470 | -
rxn10310_c0: isoheptadecanoyl-lipoteichoic acid synthesis (n=24), linked, N-acetylglucosamine substituted | 24 UDP-N-acetylglucosamine + Isoheptadecanoyllipoteichoic acid (n=24), linked, unsubstituted ⇌ 24 UDP + Isoheptadecanoyllipoteichoic acid (n=24), linked, N-acetyl-D-glucosamine | cytosol | 2.7.8.- | AV650_RS01780 and AV650_RS12655 | -
rxn05247_c0: FACOAL140(ISO) | ATP + CoA + fa1 → PPi + AMP + fa1coa | cytosol | 6.2.1.3 | AV650_RS18350 and AV650_RS26750 and AV650_RS07550 and AV650_RS05410 and AV650_RS26195 | -
rxn09978_c0: beta-glucosidase (methyl-alpha-D-glucoside) | H2O + alpha-Methyl-D-glucoside ⇌ D-Glucose + Methanol | cytosol | 3.2.1.21 | AV650_RS17205 and AV650_RS26650 and AV650_RS16215 and AV650_RS16900 | -
rxn00223_c0: D-glucose aldose-ketose-isomerase | D-Glucose ⇌ D-Fructose | cytosol | 5.3.1.5 | AV650_RS02565 | -
rxn09979_c0: beta-glucosidase | H2O + beta-Methylglucoside ⇌ D-Glucose + Methanol | cytosol | 3.2.1.21 | AV650_RS17205 and AV650_RS26650 and AV650_RS16215 and AV650_RS16900 | -
rxn12206_c0: malonate carboxy-lyase (biotin-independent/biotin-dependent) | H+ + Malonate → CO2 + Acetate | cytosol | 4.1.1.88, 4.1.1.89 | AV650_RS25590 and AV650_RS25570 and AV650_RS25580 and AV650_RS25575 | -
rxn00743_c0: Glycerone phosphate phosphohydrolase (alkaline optimum) | H2O + Glycerone-phosphate → Phosphate + Glycerone | cytosol | 3.1.3.1, 3.1.3.2 | AV650_RS12370 | -
rxn10202_c0: glycerol-3-phosphate: acyl-coa acyltransferase (16:0) | H+ + Glycerol-3-phosphate + Palmitoyl-CoA → CoA + 1-hexadecanoyl-sn-glycerol 3-phosphate | cytosol | 2.3.1.15 | (AV650_RS27625 and AV650_RS00795) or (AV650_RS14620 and AV650_RS26505) | -
rxn10211_c0: palmitoyl-1-acylglycerol-3-phosphate O-acyltransferase | Palmitoyl-CoA + 1-hexadecanoyl-sn-glycerol 3-phosphate → CoA + 1,2-dihexadecanoyl-sn-glycerol 3-phosphate | cytosol | 2.3.1.51 | AV650_RS26280 | -
rxn05252_c0: FACOAL170(ISO) | ATP + CoA + fa11 → PPi + AMP + fa11coa | cytosol | 6.2.1.3 | AV650_RS18350 and AV650_RS26750 and AV650_RS07550 and AV650_RS05410 and AV650_RS26195 | -
rxn10309_c0: stearoyl-lipoteichoic acid synthesis (n=24), linked, N-acetylglucosamine substituted | 24 UDP-N-acetylglucosamine + Stearoyllipoteichoic acid (n=24), linked, unsubstituted ⇌ 24 UDP + Stearoyllipoteichoic acid (n=24), linked, N-acetyl-D-glucosamine | cytosol | 2.7.8.- | AV650_RS01780 and AV650_RS12655 | -
rxn05249_c0: FACOAL150(ISO) | ATP + CoA + fa3 → PPi + AMP + fa3coa | cytosol | 6.2.1.3 | AV650_RS18350 and AV650_RS26750 and AV650_RS07550 and AV650_RS05410 and AV650_RS26195 | -
rxn01241_c0: Dihydrolipoamide:NAD+ oxidoreductase | NAD + Dihydrolipoamide ⇌ NADH + H+ + Lipoamide | cytosol | 1.8.1.4 | AV650_RS04040 or AV650_RS25600 | -
rxn10315_c0: isohexadecanoyl-lipoteichoic acid synthesis (n=24), linked, N-acetylglucosamine substituted | 24 UDP-N-acetylglucosamine + Isohexadecanoyllipoteichoic acid (n=24), linked, unsubstituted ⇌ 24 UDP + Isohexadecanoyllipoteichoic acid (n=24), linked, N-acetyl-D-glucosamine | cytosol | 2.7.8.- | AV650_RS01780 and AV650_RS12655 | -
rxn00608_c0: 6-phospho-beta-D-glucosyl-(1->4)-D-glucose 6-phosphoglucohydrolase | H2O + cellobiose 6-phoshate → D-Glucose + D-glucose-6-phosphate | cytosol | 3.2.1.86 | AV650_RS01955 and AV650_RS02755 and AV650_RS17205 and AV650_RS16215 | -
rxn05740_c0: 1,4-alpha-glucan-branching enzyme | Phosphate + Glycogen ⇌ Glucose-1-phosphate + glycogen(n-1) | cytosol | - | AV650_RS04600 or (AV650_RS04560 and AV650_RS18805) | -
rxn04133_c0: rxn04133 | H2O + 5-Hydroxyisourate → CO2 + H+ + Allantoin | cytosol | - | - | -
rxn01748_c0: Allantoin amidohydrolase | H2O + Allantoin ⇌ Allantoate | cytosol | 3.5.2.5 | AV650_RS10170 | -
rxn00231_c0: Acetamide amidohydrolase | H2O + Acetamide → NH3 + Acetate | cytosol | 3.5.1.4 | AV650_RS09055 | -
rxn05421_c0: 8-methyl-nonanoyl-ACP:malonyl-[acyl-carrier-protein] C-acyltransferase (decarboxylating) | Malonyl-acyl-carrierprotein- + 8-methyl-nonanoyl-ACP → CO2 + ACP + 10-methyl-3-oxo-undecanoyl-ACP | cytosol | 2.3.1.0 | AV650_RS24890 and AV650_RS14645 and AV650_RS07740 and AV650_RS29720 and AV650_RS11040 and AV650_RS14625 | -
rxn05422_c0: 10-methyl-3-oxo-undecanoyl-ACP:NADP+ oxidoreductase | NADPH + H+ + 10-methyl-3-oxo-undecanoyl-ACP ⇌ NADP + 10-methyl-3-hydroxy-undecanoyl-ACP | cytosol | 1.1.1.0 | AV650_RS24875 and AV650_RS22810 and AV650_RS17070 and AV650_RS14635 and AV650_RS28285 and AV650_RS17760 and AV650_RS25290 and AV650_RS11055 and AV650_RS26170 | -
rxn10308_c0: myristoyl-lipoteichoic acid synthesis (n=24), linked, N-acetylglucosamine substituted | 24 UDP-N-acetylglucosamine + Myristoyllipoteichoic acid (n=24), linked, unsubstituted ⇌ 24 UDP + Myristoyllipoteichoic acid (n=24), linked, N-acetyl-D-glucosamine | cytosol | 2.7.8.- | AV650_RS01780 and AV650_RS12655 | -
rxn06526_c0: protein-dithiol:NADP+ oxidoreductase | NADP + Protein dithiol ⇌ NADPH + H+ + Protein disulfide | cytosol | 1.8.1.8 | AV650_RS05450 | -
rxn00950_c0: Cystathionine L-homocysteine-lyase (deaminating) | H2O + Cystathionine → NH3 + Pyruvate + Homocysteine | cytosol | 4.4.1.8 | AV650_RS16700 and AV650_RS06210 | -
rxn01923_c0: 2-Methylpropanoyl-CoA:oxygen 2,3-oxidoreductase | O2 + 2 Isobutyryl-CoA → 2 H2O + 2 Methacrylyl-CoA | cytosol | 1.3.99.2 | AV650_RS09090 | -
rxn10312_c0: isotetradecanoyl-lipoteichoic acid synthesis (n=24), linked, N-acetylglucosamine substituted | 24 UDP-N-acetylglucosamine + Isotetradecanoyllipoteichoic acid (n=24), linked, unsubstituted ⇌ 24 UDP + Isotetradecanoyllipoteichoic acid (n=24), linked, N-acetyl-D-glucosamine | cytosol | 2.7.8.- | AV650_RS01780 and AV650_RS12655 | -
rxn05425_c0: 10-methyl-undecanoyl-ACP:malonyl-[acyl-carrier-protein] C-acyltransferase (decarboxylating) | Malonyl-acyl-carrierprotein- + 10-methyl-undecanoyl-ACP → CO2 + ACP + 12-methyl-3-oxo-tridecanoyl-ACP | cytosol | 2.3.1.0 | AV650_RS24890 and AV650_RS14645 and AV650_RS07740 and AV650_RS29720 and AV650_RS11040 and AV650_RS14625 | -
rxn05426_c0: 12-methyl-3-oxo-tridecanoyl-ACP:NADP+ oxidoreductase | NADPH + H+ + 12-methyl-3-oxo-tridecanoyl-ACP ⇌ NADP + 12-methyl-3-hydroxy-tridecanoyl-ACP | cytosol | 1.1.1.0 | AV650_RS24875 and AV650_RS22810 and AV650_RS17070 and AV650_RS14635 and AV650_RS28285 and AV650_RS26170 and AV650_RS17760 and AV650_RS25290 and AV650_RS11055 | -
rxn07438_c0: peptide-methionine:thioredoxin-disulfide S-oxidoreductase | H2O + trdox + Peptide-L-methionine ⇌ trdrd + Peptide-L-methionine (R)-S-oxide | cytosol | 1.8.4.12 | AV650_RS25370 and AV650_RS18185 | -
rxn09296_c0: hydrogen peroxide reductase (thioredoxin) | H2O2 + trdrd → 2 H2O + trdox | cytosol | 1.11.1.- | AV650_RS01790 | -